# Cardiolipin Biosynthesis CL(16:1(9Z)/16:0/18:1(9Z)/18:1(11Z)) (SMP0092976, PW093997)

Organism: Rattus norvegicus
Category: Metabolite Pathway / Metabolic

## Summary
Cardiolipin (CL) is an important component of the inner mitochondrial membrane where it constitutes about 20% of the total lipid composition. It is essential for the optimal function of numerous enzymes that are involved in mitochondrial energy metabolism (Wikipedia). Cardiolipin biosynthesis occurs mainly in the mitochondria, but there also exists an alternative synthesis route for CDP-diacylglycerol that takes place in the endoplasmic reticulum. This second route may supplement this pathway. All membrane-localized enzymes are coloured dark green in the image. First, dihydroxyacetone phosphate (or glycerone phosphate) from glycolysis is used by the cytosolic enzyme glycerol-3-phosphate dehydrogenase [NAD(+)] to synthesize sn-glycerol 3-phosphate. Second, the mitochondrial outer membrane enzyme glycerol-3-phosphate acyltransferase esterifies an acyl-group to the sn-1 position of sn-glycerol 3-phosphate to form 1-acyl-sn-glycerol 3-phosphate (lysophosphatidic acid or LPA). Third, the enzyme 1-acyl-sn-glycerol-3-phosphate acyltransferase converts LPA into phosphatidic acid (PA or 1,2-diacyl-sn-glycerol 3-phosphate) by esterifying an acyl-group to the sn-2 position of the glycerol backbone. PA is then transferred to the inner mitochondrial membrane to continue cardiolipin synthesis. Fourth, magnesium-dependent phosphatidate cytidylyltransferase catalyzes the conversion of PA into CDP-diacylglycerol. Fifth, CDP-diacylglycerol--glycerol-3-phosphate 3-phosphatidyltransferase synthesizes phosphatidylglycerophosphate (PGP). Sixth, phosphatidylglycerophosphatase and protein-tyrosine phosphatase dephosphorylates PGP to form phosphatidylglycerol (PG). Last, cardiolipin synthase catalyzes the synthesis of cardiolipin by transferring a phosphatidyl group from a second CDP-diacylglycerol to PG. It requires a divalent metal cation cofactor.

## Proteins
Phosphatidate cytidylyltransferase (Cds2, G3V8W2); Phosphatidylglycerophosphatase and protein-tyrosine phosphatase 1 (Ptpmt1, G3V7B6); CDP-diacylglycerol--glycerol-3-phosphate 3-phosphatidyltransferase (Pgs1, D4A5W8); Cardiolipin synthase (CMP-forming) (Crls1, Q5U2V5); Glycerol-3-phosphate dehydrogenase [NAD(+)] (Gpd1l, D3ZAP9); Glycerol-3-phosphate acyltransferase 2, mitochondrial (Gpat2, D3ZI76); 1-acylglycerol-3-phosphate O-acyltransferase 1

## Metabolites
CDP-DG(16:1(9Z)/16:0); CDP-DG(18:1(9Z)/18:1(11Z)); CL(16:1(9Z)/16:0/18:1(9Z)/18:1(11Z)); Coenzyme A; Cytidine monophosphate; Cytidine triphosphate; Dihydroxyacetone phosphate; Glycerol 3-phosphate; Hydrogen Ion; LPA(16:1(9Z)/0:0); NAD; NADH; PA(16:1(9Z)/16:0); PG(16:1(9Z)/16:0); PGP(16:1(9Z)/16:0); Palmitoleyl-CoA; Palmityl-CoA; Phosphate; Pyrophosphate; Water

## Reactions and transport
1. NADH + Dihydroxyacetone phosphate + Hydrogen Ion => NAD + Glycerol 3-phosphate; catalyst: Glycerol-3-phosphate dehydrogenase [NAD(+)], cytoplasmic (Gpd1l)
2. Palmitoleyl-CoA + Glycerol 3-phosphate => Coenzyme A + LPA(16:1(9Z)/0:0); catalyst: Glycerol-3-phosphate acyltransferase 2, mitochondrial (Gpat2)
3. LPA(16:1(9Z)/0:0) + Palmityl-CoA => Coenzyme A + PA(16:1(9Z)/16:0); catalyst: 1-acylglycerol-3-phosphate O-acyltransferase 1
4. Transport: PA(16:1(9Z)/16:0) [Mitochondrial Outer Membrane] => PA(16:1(9Z)/16:0) [Mitochondrial Inner Membrane]
5. Cytidine triphosphate + PA(16:1(9Z)/16:0) => CDP-DG(16:1(9Z)/16:0) + Pyrophosphate; catalyst: Phosphatidate cytidylyltransferase (Cds2); EC 2.7.7.41
6. CDP-DG(16:1(9Z)/16:0) + Glycerol 3-phosphate => Cytidine monophosphate + PGP(16:1(9Z)/16:0); catalyst: CDP-diacylglycerol--glycerol-3-phosphate 3-phosphatidyltransferase (Pgs1); EC 2.7.8.5
7. PGP(16:1(9Z)/16:0) + Water => PG(16:1(9Z)/16:0) + Phosphate; catalyst: Phosphatidylglycerophosphatase and protein-tyrosine phosphatase 1 (Ptpmt1)
8. CDP-DG(18:1(9Z)/18:1(11Z)) + PG(16:1(9Z)/16:0) => Cytidine monophosphate + CL(16:1(9Z)/16:0/18:1(9Z)/18:1(11Z)); catalyst: Cardiolipin synthase (CMP-forming) (Crls1)

## Linked pathways
Glycolysis via Dihydroxyacetone phosphate

## References
PMID 15057822, PMID 22673903, PMID 15489334, PMID 15632090